1395589.3 (emmamglass/PATHGENN): Lipoic acid metabolism
Organism: Leptospira interrogans serovar Linhai str. 56609
3 reactions and 2 genes.
The model file names no subsystems; reactions are grouped by the subsystem or pathway that their identifiers have in BiGG, VMH, KEGG or MetaCyc, so a group may be only a fragment of its pathway.
Identifiers like lis:LIL_12203 are KEGG genes, often of other species, which seem to stand in for this genome's matching genes.

- Apoprotein + Octanoyl-ACP <=> Protein N6-(octanoyl)lysine + H+ + ACP in the cytosol. octanoyl-[acp]:protein N6-octanoyltransferase (EC 2.3.1.181), encoded by lis:LIL_12203.
- (R)-Lipoic acid + ATP => PPi + Lipoyl-AMP in the cytosol. ATP:lipoate adenylyltransferase (EC 2.7.7.63), encoded by lis:LIL_11287.
- Lipoyl-AMP + Apoprotein <=> AMP + 2 H+ + Protein N6-(lipoyl)lysine in the cytosol. rxn07585 (EC 2.7.7.63), encoded by lis:LIL_11287.